Pantoea.dispersa_21_model (LanCong07/maize): Channel-type facilitator
Organism: Pantoea dispersa
1 reaction.
The model file names no subsystems; reactions are grouped by the subsystem or pathway that their identifiers have in BiGG, VMH, KEGG or MetaCyc, so a group may be only a fragment of its pathway.

Boundary reactions, cytosol, enters the system: Zinc.